Entner-Doudoroff pathway III (semi-phosphorylative) in an organism or community that the file does not name
Subsystem of output_orthofinder_from_sf301 (PaulineGHG/aucomana), a genome-scale metabolic model of an organism or community that the file does not name. It holds 5 reactions and 6 genes.

- 2-phospho-D-glycerate <-> H2O + phosphoenolpyruvate in the cytosol. enolase, encoded by EcHS_A2923.
- H+ + phosphoenolpyruvate + ADP -> ATP + pyruvate in the cytosol. pyruvate kinase I, encoded by (EcHS_A1947) or (EcHS_A1757).
- 2-phospho-D-glycerate <-> 3-phospho-D-glycerate in the cytosol. putative 2,3-bisphosphoglycerate-independent phosphoglycerate mutase, encoded by EcHS_A3824.
- 2-dehydro-3-deoxy-D-gluconate + ATP -> H+ + 2-dehydro-3-deoxy-D-gluconate 6-phosphate + ADP in the cytosol. ketodeoxygluconokinase, encoded by EcHS_A3729.
- 2-dehydro-3-deoxy-D-gluconate 6-phosphate -> pyruvate + D-glyceraldehyde 3-phosphate in the cytosol. 2-keto-3-deoxygluconate 6-phosphate aldolase and 2-keto-4-hydroxyglutarate aldolase, encoded by EcHS_A1942.

Genes: EcHS_A2923, EcHS_A3824, EcHS_A3729, EcHS_A1942, EcHS_A1947, EcHS_A1757